One subsystem of AGORA2 Pseudomonas aeruginosa 19BR, a genome-scale metabolic model of Pseudomonas aeruginosa 19BR, version 2.01: 16 reactions and 39 genes.
Reactions are grouped by the subsystem they have in other AGORA2 strains.

- 2-Hydroxybutyrate + NAD+ ⇌ 2-Oxobutanoate + H+ + NADH in the cytoplasm. 2-Hydroxybutyrate:NAD+ Oxidoreductase (EC 1.1.1.27), encoded by IAI_RS0112730 or IAI_RS0127505. Rhea 36374; KEGG R01000; MetaNetX MNXR94796.
- Acetoacetate + ATP + CoA → Acetoacetyl-CoA + AMP + Diphosphate in the cytoplasm. Acetoacetyl Coenzyme A:Acetate Coa-Transferase (EC 6.2.1.16), encoded by WP_019726131.1 or IAI_RS0110455 or IAI_RS0113895 or ((IAI_RS0112815 or IAI_RS0119115 or WP_003091643.1 or IAI_RS0121910 or IAI_RS0108445 or IAI_RS0119120 or WP_003103012.1 or WP_003091644.1 or IAI_RS0113895 or IAI_RS0112935 or IAI_RS0116990) and unknown gene). Rhea 16120; KEGG R01357; MetaNetX MNXR95136.
- H2O + (S)-methylmalonyl-CoA(5-) ⇌ Methylmalonate + CoA + H+ in the cytoplasm. (S)-Methylmalonyl-CoA hydrolase, encoded by IAI_RS0121300 or IAI_RS0131415 or IAI_RS0115485. MetaNetX MNXR84987.
- CoA + 3-oxopropanoate + NADP+ → Acetyl-CoA + CO2 + NADPH in the cytoplasm. 3-Oxopropanoate:NADP+ oxidoreductase (decarboxylating, CoA-acetylating) irreversible, encoded by IAI_RS0101355.
- Malonyl-CoA + Pyruvate ⇌ Acetyl-CoA + Oxaloacetate in the cytoplasm. Malonyl CoA pyruvate carboxytransferase, encoded by IAI_RS0102070 or WP_003084569.1. MetaNetX MNXR14578.
- H2O + Oxaloacetate + Propanoyl-CoA → 2-methylcitrate(3-) + CoA + H+ in the cytoplasm. 2-Methylcitrate Synthase (EC 2.3.3.5), encoded by IAI_RS0104155. Rhea 23783; KEGG R00931; MetaNetX MNXR101417.
- 2-methylcitrate(3-) → (Z)-but-2-ene-1,2,3-tricarboxylate + H2O in the cytoplasm. 2-methylcitrate dehydratase (EC 4.2.1.79), encoded by IAI_RS0104140 or WP_004348281.1 or WP_019725842.1 or IAI_RS0104150. MetaNetX MNXR33677.
- (Z)-but-2-ene-1,2,3-tricarboxylate + H2O → (2S,3R)-3-hydroxybutane-1,2,3-tricarboxylate in the cytoplasm. 2-methylisocitrate dehydratase (EC 4.2.1.99), no gene assigned.
- (2S,3R)-3-hydroxybutane-1,2,3-tricarboxylate ⇌ Pyruvate + Succinate in the cytoplasm. methylisocitrate lyase (EC 4.1.3.30), encoded by IAI_RS0104160 or WP_003103044.1. MetaNetX MNXR3442.
- (S)-methylmalonyl-CoA(5-) + Pyruvate ⇌ Oxaloacetate + Propanoyl-CoA in the cytoplasm. S 2 Methyl 3 oxopropanoyl CoA pyruvate carboxyltransferase, encoded by WP_003084569.1 or IAI_RS0102070. MetaNetX MNXR84576.
- phosphate + Propanoyl-CoA → CoA + Propanoyl phosphate in the cytoplasm. Phosphate acetyltransferase (EC 2.3.1.8), encoded by WP_003114221.1 or IAI_RS0104345. MetaNetX MNXR4501.
- ADP + Propanoyl phosphate ⇌ ATP + Propionate in the cytoplasm. Propionate kinase (EC 2.7.2.1), encoded by IAI_RS0104350. MetaNetX MNXR4375.
- ATP + CoA + Propionate → ADP + phosphate + Propanoyl-CoA in the cytoplasm. Acetate Coenzyme A Ligase (ADP-Forming) (EC 6.2.1.13), encoded by IAI_RS0120415 and (IAI_RS0127305 or WP_003095161.1 or WP_003110260.1 or IAI_RS0104610). MetaNetX MNXR95221.
- ATP + CoA + Propionate → AMP + Propanoyl-CoA + Diphosphate in the cytoplasm. Acetyl Coenzyme A Synthase (Propionate) (EC 6.2.1.17), encoded by IAI_RS0120415. MetaNetX MNXR95222.
- CoA + 3-oxopropanoate + NADP+ ⇌ H+ + Malonyl-CoA + NADPH in the cytoplasm. 3-Oxopropanoate:NADP+ oxidoreductase (decarboxylating, CoA-acetylating), encoded by IAI_RS0119170 or IAI_RS0118140 or WP_003111187.1 or IAI_RS0101355. MetaNetX MNXR8994.
- 2-methyl-3-oxopropanoate + CoA + NAD+ → H+ + (R)-methylmalonyl-CoA(5-) + NADH in the cytoplasm. malonate-semialdehyde dehydrogenase (acetylating), encoded by IAI_RS0101355. MetaNetX MNXR15324.

Genes: IAI_RS0112730, IAI_RS0127505, WP_019726131.1, IAI_RS0110455, IAI_RS0113895, IAI_RS0112815, IAI_RS0119115, WP_003091643.1, IAI_RS0121910, IAI_RS0108445, IAI_RS0119120, WP_003103012.1, WP_003091644.1, IAI_RS0112935, IAI_RS0116990, IAI_RS0120415, IAI_RS0127305, WP_003095161.1, WP_003110260.1, IAI_RS0104610, IAI_RS0102070, WP_003084569.1, IAI_RS0104140, WP_004348281.1, WP_019725842.1, IAI_RS0104150, IAI_RS0104160, WP_003103044.1, IAI_RS0104155, IAI_RS0121300, IAI_RS0131415, IAI_RS0115485, IAI_RS0101355, IAI_RS0119170, IAI_RS0118140, WP_003111187.1, IAI_RS0104350, WP_003114221.1, IAI_RS0104345

Subsystem: Propanoate metabolism